A KEGG organism pathway
Organism: Paenibacillus sp. 32O-W (Prokaryotes > Bacteria > Bacilli > Paenibacillus)
Derived from the reference map by orthology, which does not show that the pathway is active here.

## Reaction sequence 1 (genes listed for only part of it)
Step 1: L-Methionine => S-Adenosyl-L-methionine. Orthophosphate + Diphosphate + S-Adenosyl-L-methionine <=> ATP + L-Methionine + H2O (R00177, EC 2.5.1.6). Catalysed by S-adenosylmethionine synthetase: IJ21_06410.
Step 2: S-Adenosyl-L-methionine => S-Adenosylmethioninamine. S-Adenosyl-L-methionine + H+ <=> S-Adenosylmethioninamine + CO2 (R00178, EC 4.1.1.50). Catalysed by S-adenosylmethionine decarboxylase: IJ21_15680.
Step 3: S-Adenosylmethioninamine => 5'-Methylthioadenosine. S-Adenosylmethioninamine + Putrescine <=> 5'-Methylthioadenosine + Spermidine (R01920, EC 2.5.1.16). Catalysed by spermidine synthase: IJ21_00710, IJ21_02230.
Step 4: 5'-Methylthioadenosine => 5-Methylthio-D-ribose. Reaction R01401. No gene is listed for this step.
Step 5: 5-Methylthio-D-ribose => S-Methyl-5-thio-D-ribose 1-phosphate. Reaction R04143. No gene is listed for this step.
Alternative to steps 4-5: 5'-Methylthioadenosine => S-Methyl-5-thio-D-ribose 1-phosphate. 5'-Methylthioadenosine + Orthophosphate <=> Adenine + S-Methyl-5-thio-D-ribose 1-phosphate (R01402, EC 2.4.2.28). Catalysed by purine-nucleoside/S-methyl-5'-thioadenosine phosphorylase / adenosine deaminase: IJ21_19630.
Step 6: S-Methyl-5-thio-D-ribose 1-phosphate <=> S-Methyl-5-thio-D-ribulose 1-phosphate (R04420, EC 5.3.1.23). Catalysed by methylthioribose-1-phosphate isomerase: IJ21_14530.
Step 7: S-Methyl-5-thio-D-ribulose 1-phosphate => 2,3-Diketo-5-methylthiopentyl-1-phosphate. S-Methyl-5-thio-D-ribulose 1-phosphate <=> 2,3-Diketo-5-methylthiopentyl-1-phosphate + H2O (R07392, EC 4.2.1.109). Catalysed by methylthioribulose-1-phosphate dehydratase: IJ21_24210.
Step 8: 2,3-Diketo-5-methylthiopentyl-1-phosphate <=> 2-Hydroxy-3-keto-5-methylthiopentenyl-1-phosphate (R07393, EC 5.3.2.5). Catalysed by 2,3-diketo-5-methylthiopentyl-1-phosphate enolase: IJ21_24230.
Step 9: 2-Hydroxy-3-keto-5-methylthiopentenyl-1-phosphate => 1,2-Dihydroxy-5-(methylthio)pent-1-en-3-one. 2-Hydroxy-3-keto-5-methylthiopentenyl-1-phosphate + H2O <=> 1,2-Dihydroxy-5-(methylthio)pent-1-en-3-one + Orthophosphate (R07394, EC 3.1.3.87). Catalysed by 2-hydroxy-3-keto-5-methylthiopentenyl-1-phosphate phosphatase: IJ21_24220.
Step 10: 1,2-Dihydroxy-5-(methylthio)pent-1-en-3-one => 4-Methylthio-2-oxobutanoic acid. 1,2-Dihydroxy-5-(methylthio)pent-1-en-3-one + Oxygen <=> 4-Methylthio-2-oxobutanoic acid + Formate (R07364, EC 1.13.11.54). Catalysed by 1,2-dihydroxy-3-keto-5-methylthiopentene dioxygenase: IJ21_25370.
Step 11: 4-Methylthio-2-oxobutanoic acid <=> L-Methionine. L-Glutamine + 4-Methylthio-2-oxobutanoic acid <=> 2-Oxoglutaramate + L-Methionine (R12507, EC 2.6.1.117). Catalysed by L-glutamine---4-(methylsulfanyl)-2-oxobutanoate aminotransferase: IJ21_24270.

## Reaction sequence 2 (genes listed for only part of it)
Step 1: L-Aspartate => 4-Phospho-L-aspartate. ATP + L-Aspartate <=> ADP + 4-Phospho-L-aspartate (R00480, EC 2.7.2.4). Catalysed by aspartate kinase: IJ21_22090, IJ21_30220.
Step 2: 4-Phospho-L-aspartate => L-Aspartate 4-semialdehyde. L-Aspartate 4-semialdehyde + Orthophosphate + NADP+ <=> 4-Phospho-L-aspartate + NADPH + H+ (R02291, EC 1.2.1.11). Catalysed by aspartate-semialdehyde dehydrogenase: IJ21_22080.
Step 3: L-Aspartate 4-semialdehyde <=> L-Homoserine. L-Homoserine + NAD+ <=> L-Aspartate 4-semialdehyde + NADH + H+ (R01773, EC 1.1.1.3). Catalysed by homoserine dehydrogenase: IJ21_16050. Alternatively: L-Homoserine + NADP+ <=> L-Aspartate 4-semialdehyde + NADPH + H+ (R01775, EC 1.1.1.3). Catalysed by homoserine dehydrogenase: IJ21_16050.
Step 4: L-Homoserine <=> O-Succinyl-L-homoserine. Succinyl-CoA + L-Homoserine <=> CoA + O-Succinyl-L-homoserine (R01777, EC 2.3.1.46). Catalysed by homoserine O-succinyltransferase/O-acetyltransferase: IJ21_13980.
Step 5: O-Succinyl-L-homoserine => L-Cystathionine. O-Succinyl-L-homoserine + L-Cysteine <=> L-Cystathionine + Succinate (R03260, EC 2.5.1.48). Catalysed by cystathionine gamma-synthase: IJ21_13990.
Step 6: From the product of step 3: L-Homoserine => O-Phospho-L-homoserine. ATP + L-Homoserine <=> ADP + O-Phospho-L-homoserine (R01771, EC 2.7.1.39). Catalysed by homoserine kinase: IJ21_16070.
Step 7: O-Phospho-L-homoserine => L-Cystathionine. Reaction R13363. No gene is listed for this step.
Step 8: L-Cystathionine => L-Homocysteine. L-Cystathionine + H2O <=> L-Homocysteine + Ammonia + Pyruvate (R01286, EC 4.4.1.13). Catalysed by cysteine-S-conjugate beta-lyase: IJ21_14000.
Step 9: L-Homocysteine => L-Methionine. 5-Methyltetrahydrofolate + L-Homocysteine <=> Tetrahydrofolate + L-Methionine (R00946, EC 2.1.1.13). Catalysed by 5-methyltetrahydrofolate--homocysteine methyltransferase: IJ21_25380; methionine synthase / methylenetetrahydrofolate reductase (NADH): IJ21_20650. Alternatively: 5-Methyltetrahydropteroyltri-L-glutamate + L-Homocysteine <=> Tetrahydropteroyltri-L-glutamate + L-Methionine (R04405, EC 2.1.1.14). Catalysed by 5-methyltetrahydropteroyltriglutamate--homocysteine methyltransferase: IJ21_12320, IJ21_28460.

## Reaction sequence 3
Step 1: L-Serine <=> O-Acetyl-L-serine. L-Serine + Acetyl-CoA <=> O-Acetyl-L-serine + CoA (R00586, EC 2.3.1.30). Catalysed by serine O-acetyltransferase: IJ21_07240.
Step 2: O-Acetyl-L-serine + Hydrogen sulfide => L-Cysteine. O-Acetyl-L-serine + Hydrogen sulfide <=> L-Cysteine + Acetate (R00897, EC 2.5.1.47). Catalysed by cysteine synthase: IJ21_02840, IJ21_39600.

## Reaction sequence 4 (genes listed for only part of it)
Step 1: L-Methionine => S-Adenosyl-L-methionine. Reaction R00177 (IJ21_06410), as in step 1 of reaction sequence 1.
Step 2: S-Adenosyl-L-methionine => S-Adenosyl-L-homocysteine. S-Adenosyl-L-methionine + DNA cytosine <=> S-Adenosyl-L-homocysteine + 5-Methylcytosine in DNA (R04858, EC 2.1.1.37). Catalysed by DNA (cytosine-5)-methyltransferase 1: IJ21_34620.
Step 3: S-Adenosyl-L-homocysteine => L-Homocysteine. S-Adenosyl-L-homocysteine + H2O <=> Adenosine + L-Homocysteine (R00192, EC 3.13.2.1). Catalysed by adenosylhomocysteinase: IJ21_19410.
Step 4: L-Serine + L-Homocysteine => L-Cystathionine. Reaction R01290. No gene is listed for this step.

## Further reactions
Methanethiol => L-Methionine. O-Acetyl-L-homoserine + Methanethiol <=> L-Methionine + Acetate (R00651, EC 2.5.1.49). Catalysed by O-acetylhomoserine (thiol)-lyase: IJ21_11830, IJ21_18560.
5'-Methylthioadenosine => 5'-S-Methyl-5'-thioinosine. 5'-Methylthioadenosine + H2O <=> 5'-S-Methyl-5'-thioinosine + Ammonia (R09660, EC 3.5.4.31). Catalysed by 5-methylthioadenosine/S-adenosylhomocysteine deaminase: IJ21_24120, IJ21_47090.
1,2-Dihydroxy-5-(methylthio)pent-1-en-3-one => 3-(Methylthio)propanoate. 1,2-Dihydroxy-5-(methylthio)pent-1-en-3-one + Oxygen <=> 3-(Methylthio)propanoate + Formate + CO (R07363, EC 1.13.11.53). Catalysed by 1,2-dihydroxy-3-keto-5-methylthiopentene dioxygenase: IJ21_25370.
S-Inosyl-L-homocysteine => S-Adenosyl-L-homocysteine. S-Adenosyl-L-homocysteine + H2O <=> S-Inosyl-L-homocysteine + Ammonia (R00193, EC 3.5.4.28). Catalysed by 5-methylthioadenosine/S-adenosylhomocysteine deaminase: IJ21_24120, IJ21_47090.
L-Homoserine => O-Acetyl-L-homoserine. Acetyl-CoA + L-Homoserine <=> CoA + O-Acetyl-L-homoserine (R01776, EC 2.3.1.31). Catalysed by homoserine O-succinyltransferase/O-acetyltransferase: IJ21_13980.
O-Acetyl-L-homoserine => L-Homocysteine. O-Acetyl-L-homoserine + Hydrogen sulfide <=> L-Homocysteine + Acetate (R01287, EC 2.5.1.49). Catalysed by O-acetylhomoserine (thiol)-lyase: IJ21_11830, IJ21_18560.
O-Acetyl-L-homoserine => L-Homocysteine. O-Acetyl-L-homoserine + Thiosulfate + Thioredoxin + H+ <=> L-Homocysteine + Sulfite + Thioredoxin disulfide + Acetate (R02026). Catalysed by cystathionine gamma-synthase: IJ21_13990; O-acetylhomoserine (thiol)-lyase: IJ21_11830, IJ21_18560.
O-Acetyl-L-homoserine => L-Cystathionine. O-Acetyl-L-homoserine + L-Cysteine <=> L-Cystathionine + Acetate (R03217, EC 2.5.1.48). Catalysed by cystathionine gamma-synthase: IJ21_13990.
O-Succinyl-L-homoserine => 2-Oxobutanoate. O-Succinyl-L-homoserine + H2O <=> 2-Oxobutanoate + Succinate + Ammonia (R00999, EC 2.5.1.48). Catalysed by cystathionine gamma-synthase: IJ21_13990.
2-Oxobutanoate <=> (S)-2-Aminobutanoate. (S)-2-Aminobutanoate + 2-Oxoglutarate <=> 2-Oxobutanoate + L-Glutamate (R10991, EC 2.6.1.42). Catalysed by branched-chain amino acid aminotransferase: IJ21_16090.
O-Succinyl-L-homoserine => L-Homocysteine. O-Succinyl-L-homoserine + Hydrogen sulfide <=> L-Homocysteine + Succinate (R01288, EC 2.5.1.48). Catalysed by cystathionine gamma-synthase: IJ21_13990.
L-Cysteine <=> Pyruvate. L-Cysteine + H2O <=> Hydrogen sulfide + Pyruvate + Ammonia (R00782, EC 4.4.1.13). Catalysed by cysteine-S-conjugate beta-lyase: IJ21_14000.
Mercaptopyruvate => Pyruvate. Mercaptopyruvate + Thioredoxin <=> Hydrogen sulfide + Pyruvate + Thioredoxin disulfide (R03105, EC 2.8.1.2). Catalysed by thiosulfate/3-mercaptopyruvate sulfurtransferase: IJ21_02450.
L-Cystine => Thiocysteine. L-Cystine + H2O <=> Pyruvate + Ammonia + Thiocysteine (R02408, EC 4.4.1.13). Catalysed by cysteine-S-conjugate beta-lyase: IJ21_14000.
L-Serine => Dehydroalanine. L-Serine <=> Dehydroalanine + H2O (R00590, EC 4.3.1.17). Catalysed by L-serine dehydratase: IJ21_02330, IJ21_02340.
O-Phospho-L-serine <=> 3-Phosphonooxypyruvate. O-Phospho-L-serine + 2-Oxoglutarate <=> 3-Phosphonooxypyruvate + L-Glutamate (R04173, EC 2.6.1.52). Catalysed by phosphoserine aminotransferase: IJ21_14190.
3-Phosphonooxypyruvate <=> 3-Phospho-D-glycerate. 3-Phospho-D-glycerate + NAD+ <=> 3-Phosphonooxypyruvate + NADH + H+ (R01513, EC 1.1.1.95). Catalysed by D-3-phosphoglycerate dehydrogenase / 2-oxoglutarate reductase: IJ21_23320.
O-Phospho-L-serine => L-Cysteine. O-Phospho-L-serine + Hydrogen sulfide <=> L-Cysteine + Orthophosphate (R07274, EC 2.5.1.47). Catalysed by cysteine synthase: IJ21_02840, IJ21_39600.
L-Methionine S-oxide => L-Methionine. L-Methionine + Thioredoxin disulfide + H2O <=> L-Methionine S-oxide + Thioredoxin (R02025, EC 1.8.4.14). Catalysed by L-methionine (R)-S-oxide reductase: IJ21_17270.
(2R)-3-Sulfolactate <=> 3-Sulfopyruvate. (2R)-3-Sulfolactate + NAD+ <=> 3-Sulfopyruvate + NADH + H+ (R07136, EC 1.1.1.37). Catalysed by malate dehydrogenase: IJ21_15010.

This pathway is Cysteine and methionine metabolism - Paenibacillus sp. 32O-W.
KEGG pathway pow00270
Class: Metabolism > Amino acid metabolism

## Modules complete in this genome
Cysteine biosynthesis, serine => cysteine (M00021)
Methionine salvage pathway (M00034)
Methionine biosynthesis, aspartate => homoserine => methionine (M00017)
